AGORA2 Escherichia coli W, a genome-scale metabolic model of Escherichia coli W: subsystems with one or two reactions

Carbon fixation pathways in prokaryotes
- 3-hydroxypropanoyl-CoA(4-) <=> Water + acryloyl-CoA(4-) in the cytosol. 3-Hydroxypropionyl-CoA hydro-lyase, encoded by WFL_RS12970 or WFL_RS21205.

Benzoate degradation
- Coenzyme A + 3-Oxoadipyl-CoA => Acetyl-CoA + Succinyl-CoA in the cytosol. 3-oxoadipyl-CoA thiolase (EC 2.3.1.174), no gene assigned.

Aminobenzoate degradation
- 4-nitrophenyl phosphate(2-) + Water => proton + hydrogenphosphate + 4-Hydroxynitrobenzene, p-Nitrophenol in the cytosol. 4-Nitrophenyl phosphate phosphohydrolase (EC 3.1.3.1, 3.1.3.2, 3.1.3.41), encoded by WFL_RS02325.
- Benzamide + Water => benzoate + Ammonium in the cytosol. Acylamide aminohydrolase (EC 3.5.1.4), encoded by WFL_RS01230.

Beta-alanine metabolism
- 4-Aminobutanal + Water + Nicotinamide adenine dinucleotide => 4-Aminobutanoate + 2 proton + Nicotinamide adenine dinucleotide - reduced in the cytosol. Aminobutyraldehyde Dehydrogenase (EC 1.2.1.-, 1.2.1.19, 1.2.1.3), encoded by WFL_RS08040.
- L-aspartate + proton => beta-alanine + Carbon dioxide in the cytosol. Aspartate 1-Decarboxylase (EC 4.1.1.11, 4.1.1.15), encoded by 566546.4.127.peg.

Transport, extracellular
- Benzamide [extracellular space] <=> Benzamide [periplasm]. Benzamide diffusion extracellular to periplasm, no gene assigned.

Biosynthesis of siderophore group nonribosomal peptides
- Water + Isochorismate => 2,3-Dihydro-2,3-dihydroxybenzoate + Pyruvate in the cytosol. isochorismatase (EC 3.3.2.1), encoded by WFL_RS03325.
- 2,3-Dihydro-2,3-dihydroxybenzoate + Nicotinamide adenine dinucleotide <=> 2,3-Dihydroxybenzoate + proton + Nicotinamide adenine dinucleotide - reduced in the cytosol. 2,3-dihydro-2,3-dihydroxybenzoate dehydrogenase (EC 1.3.1.28), encoded by WFL_RS03330.

Nucleotide sugar metabolism
- dTTP + D-Glucose 1-phosphate + proton => dTDP-glucose(2-) + Diphosphate in the cytosol. Glucose-1-Phosphate Thymidylyltransferase (EC 2.7.7.24), encoded by WFL_RS20910 or WFL_RS02230.
- dTDP-glucose(2-) => dTDP-4-dehydro-6-deoxy-alpha-D-glucose(2-) + Water in the cytosol. DTDPglucose 4, 6-Dehydratase (EC 4.2.1.46), encoded by WFL_RS20905.

Heparan sulfate degradation
- Water + Lactulose => D-Fructose + D-Galactose in the cytosol. B-galactosidase (Lactulose), encoded by 566546.4.3306_12.peg or 566546.4.420_12.peg.

tRNA Charging
- L-Glutamyl-tRNA(Glu) + proton + Nicotinamide adenine dinucleotide phosphate - reduced => L-Glutamate 1-semialdehyde + Nicotinamide adenine dinucleotide phosphate + tRNA (Glu) in the cytosol. glutamyl-tRNA reductase (EC 1.2.1.70), encoded by WFL_RS06660.
- ATP + L-glutamate + tRNA (Glu) => AMP + L-Glutamyl-tRNA(Glu) + Diphosphate in the cytosol. Glutamyl-tRNA synthetase (EC 6.1.1.17), encoded by WFL_RS13530.

Miscellaneous
- Carbon dioxide + Water <=> proton + Bicarbonate in the cytosol. Carboxylic Acid Dissociation (EC 4.2.1.1), encoded by WFL_RS00640 or WFL_RS02130.

Squalene and cholesterol synthesis
- Isopentenyl diphosphate <=> Dimethylallyl diphosphate in the cytosol. Isopentenyl-Diphosphate D-Isomerase (EC 5.3.3.2), encoded by WFL_RS16095.

Oxidative phosphorylation
- Water + Diphosphate => proton + 2 hydrogenphosphate in the cytosol. Inorganic Diphosphatase (EC 3.6.1.1), encoded by WFL_RS23450.

Selenoamino acid metabolism
- ATP + Water + Selenide => AMP + hydrogenphosphate + Selenophosphate in the cytosol. Selenophosphate Synthase (EC 2.7.9.3), encoded by WFL_RS09885.

Naphthalene degradation
- Naphthyl-2-methyl-succinic acid + Succinyl-CoA <=> Naphthyl-2-methyl-succinyl-CoA + Succinate in the cytosol. Acetyl-CoA:acetoacetyl-CoA transferase, alpha subunit (EC 2.8.3.8) (EC 2.8.3.-), encoded by WFL_RS09510 and WFL_RS09510.